glycine cleavage in an organism or community that the file does not name
Subsystem of BT (cumbof/muODE), a genome-scale metabolic model of an organism or community that the file does not name. It holds 10 reactions and 6 genes.

- Pyruvate + NAD + CoA → CO2 + NADH + Acetyl-CoA in the cytosol. pyruvate:NAD+ 2-oxidoreductase (CoA-acetylating) (EC 1.8.1.4), encoded by CP092641_1_1064 or CP092641_1_3020 or CP092641_1_3022. KEGG R00209; MetaNetX MNXR102425.
- NAD + Glycine + Tetrahydrofolate → CO2 + NADH + NH3 + 5-10-Methylenetetrahydrofolate in the cytosol. glycine synthase (EC 1.4.4.2), encoded by CP092641_1_3873. KEGG R01221; MetaNetX MNXR100330.
- NAD + Dihydrolipoamide ⇌ H+ + NADH + Lipoamide in the cytosol. Dihydrolipoamide:NAD+ oxidoreductase (EC 1.8.1.4), encoded by CP092641_1_1064 or CP092641_1_3020 or CP092641_1_4277. KEGG R01698; MetaNetX MNXR100066.
- H+ + NAD + CoA + 2-Oxoadipate → CO2 + NADH + Glutaryl-CoA in the cytosol. 2-oxoadipate dehydrogenase complex (EC 1.8.1.4), encoded by CP092641_1_1064 or CP092641_1_3020 or CP092641_1_3022 or CP092641_1_4277. KEGG R01933; MetaNetX MNXR94818.
- H2O + 5-10-Methenyltetrahydrofolate ⇌ H+ + 5-Formyltetrahydrofolate in the cytosol. S-Aminomethyldihydrolipoylprotein:(6S)-tetrahydrofolate aminomethyltransferase (ammonia-forming) (EC 2.1.2.10), encoded by CP092641_1_2492. KEGG R02300; MetaNetX MNXR99614.
- NAD + 2-Oxoglutarate + CoA → CO2 + NADH + Succinyl-CoA in the cytosol. 2-Oxoglutarate dehydrogenase complex (EC 1.8.1.4), encoded by CP092641_1_1064 or CP092641_1_3020 or CP092641_1_3022 or CP092641_1_4277. KEGG R08549; MetaNetX MNXR95655.
- NAD + Dihydrolipoamide-E ⇌ H+ + NADH + Enzyme N6-(lipoyl)lysine in the cytosol. enzyme N6-(dihydrolipoyl)lysine:NAD+ oxidoreductase (EC 1.8.1.4), encoded by CP092641_1_1064 or CP092641_1_3020 or CP092641_1_4277.
- H+ + Glycine + Lipoylprotein ⇌ CO2 + S-Aminomethyldihydrolipoylprotein in the cytosol. glycine:lipoylprotein oxidoreductase (decarboxylating and acceptor-aminomethylating) (EC 1.4.4.2), encoded by CP092641_1_3873. KEGG R03425; MetaNetX MNXR100067.
- Tetrahydrofolate + S-Aminomethyldihydrolipoylprotein → NH3 + 5-10-Methylenetetrahydrofolate + Dihydrolipolprotein in the cytosol. S-aminomethyldihydrolipoylprotein:(6S)-tetrahydrofolate aminomethyltransferase (ammonia-forming) (EC 2.1.2.10), encoded by CP092641_1_2492. KEGG R04125; MetaNetX MNXR100068.
- NAD + Dihydrolipolprotein ⇌ H+ + NADH + Lipoylprotein in the cytosol. dihydrolipoylprotein:NAD+ oxidoreductase (EC 1.8.1.4), encoded by CP092641_1_1064 or CP092641_1_3020 or CP092641_1_4277. KEGG R03815; MetaNetX MNXR100069.